# beta-Lactam resistance - Buchnera aphidicola Ua (Uroleucon ambrosiae)
KEGG pathway buh01501
Organism: Buchnera aphidicola Ua (Uroleucon ambrosiae) (Prokaryotes > Bacteria > Enterobacteria > Buchnera)
The steps and any description are KEGG's general ones. This genome's genes are matched to them by orthology.
Class: Human Diseases > Drug resistance: antimicrobial

Interactions and regulation (reference wiring, genes placed by orthology)
- ompF activates beta-Lactam antibiotics.
- beta-Lactam antibiotics inhibits ftsI.

Genes
- ompF (BUAMB_338): OmpF-like porin [K09476]
- ftsI (BUAMB_205): cell division protein FtsI [K03587; EC 3.4.16.4]
